One subsystem of AGORA2 Bacillus cereus NVH0597 99, a genome-scale metabolic model of Bacillus cereus NVH0597 99, version 2.01: 10 reactions and 16 genes.

1. 8-amino-7-oxononanoate synthase, EC 2.3.1.47
   L-alanine + H+ + Pimeloyl-CoA ⇌ 8-Amino-7-oxononanoate + CO2 + CoA  (cytosol)
   Genes: BC059799_RS08410 or WP_001075623.1
   MetaNetX MNXR733

2. adenosylmethionine-8-amino-7-oxononanoate transaminase, EC 2.6.1.62
   8-Amino-7-oxononanoate + S-Adenosyl-L-methionine ⇌ S-Adenosyl-4-methylthio-2-oxobutanoate + 7,8-Diaminononanoate  (cytosol)
   Genes: BC059799_RS08420 or BC059799_RS14480
   MetaNetX MNXR700

3. dethiobiotin synthase, EC 6.3.3.3
   ATP + CO2 + 7,8-Diaminononanoate → ADP + Dethiobiotin + 3 H+ + phosphate  (cytosol)
   Genes: BC059799_RS08415
   MetaNetX MNXR1455

4. Biotin synthase, EC 2.8.1.6
   S-Adenosyl-L-methionine + Dethiobiotin + Sulfur → Biotin + 5-Deoxyadenosine + H+ + L-methionine  (cytosol)
   Genes: BC059799_RS08395
   MetaNetX MNXR81823

5. Biotin-amide amidohydrolase
   Biotin amide + H2O ⇌ Biotin + Ammonium  (cytosol)
   Genes: WP_001990491.1 or BC059799_RS14465 or WP_001990603.1 or BC059799_RS15455

6. Biotin-[Acetyl Coenzyme A-Carboxylase] Ligase, EC 6.2.1.11, 6.3.4.10, 6.3.4.11, 6.3.4.15, 6.3.4.9
   ATP + Biotin + H+ → Biotinyl-5-AMP + Diphosphate  (cytosol)
   Genes: WP_001990981.1 or WP_000486740.1
   Rhea 31118; KEGG R01074; MetaNetX MNXR96208

7. biotin-[acetyl-CoA-carboxylase] ligase, irreversible, EC 6.2.1.11, 6.3.4.9, 6.3.4.10, 6.3.4.11, 6.3.4.15
   Biotinyl-5-AMP + Diphosphate → ATP + Biotin + H+  (cytosol)
   Genes: WP_000486740.1 or WP_001990981.1
   MetaNetX MNXR934

8. Holocarboxylase Synthestase (Biotin Protein Ligase)
   Apocarboxylase (Lys residue) + Biotinyl-5-AMP → AMP + Holocarboxylase (biotin covalent bound to Lys residue of apoC) + H+  (cytosol)
   Genes: WP_000486740.1 or WP_001990981.1
   MetaNetX MNXR96332

9. biotin-carboxyl-carrier-protein:carbon-dioxide ligase (ADP-forming)
   Holocarboxylase (biotin covalent bound to Lys residue of apoC) + ATP + Bicarbonate → ADP + Carboxybiotin-carboxyl-carrier protein + H+ + phosphate  (cytosol)
   Genes: (BC059799_RS22740 and unknown gene and BC059799_RS09490 and BC059799_RS22745) or WP_000196810.1

10. Biotinidase (Biotin), EC 3.5.1.12
   Biocytin + H2O → Biotin + L-lysine  (cytosol)
   Genes: BC059799_RS15455 or BC059799_RS14465 or WP_001990491.1 or WP_001990603.1
   MetaNetX MNXR96331

Subsystem: Biotin metabolism